# Pyrimidine metabolism - Thermotoga maritima Tma100
KEGG pathway tmq00240
Organism: Thermotoga maritima Tma100 (Prokaryotes > Bacteria > Thermotogota > Thermotoga)
The steps and any description are KEGG's general ones. This genome's genes are matched to them by orthology.
Class: Metabolism > Nucleotide metabolism

## De novo pyrimidine biosynthesis, glutamine (+ PRPP) => UMP (module M00051, complete in this genome)
1. L-Glutamine => Carbamoyl phosphate. 2 ATP + L-Glutamine + HCO3- + H2O <=> 2 ADP + Orthophosphate + L-Glutamate + Carbamoyl phosphate (R00575, EC 6.3.5.5). Catalysed by carbamoyl-phosphate synthase large subunit: carB (THMB_0570); carbamoyl-phosphate synthase small subunit: THMB_0571.
2. Carbamoyl phosphate => N-Carbamoyl-L-aspartate. Carbamoyl phosphate + L-Aspartate <=> Orthophosphate + N-Carbamoyl-L-aspartate (R01397, EC 2.1.3.2). Catalysed by aspartate carbamoyltransferase: pyrB (THMB_1683).
3. N-Carbamoyl-L-aspartate <=> (S)-Dihydroorotate. (S)-Dihydroorotate + H2O <=> N-Carbamoyl-L-aspartate (R01993, EC 3.5.2.3). Catalysed by dihydroorotase: THMB_0343.
4. (S)-Dihydroorotate <=> Orotate. (S)-Dihydroorotate + NAD+ <=> Orotate + H+ + NADH (R01869, EC 1.3.1.14). Catalysed by dihydroorotate dehydrogenase electron transfer subunit: THMB_0342; dihydroorotate dehydrogenase (NAD+) catalytic subunit: THMB_0341.
5. Orotate + 5-Phospho-alpha-D-ribose 1-diphosphate <=> Orotidine 5'-phosphate. Orotidine 5'-phosphate + Diphosphate <=> Orotate + 5-Phospho-alpha-D-ribose 1-diphosphate (R01870, EC 2.4.2.10). Catalysed by orotate phosphoribosyltransferase: THMB_0339.
6. Orotidine 5'-phosphate => UMP. Orotidine 5'-phosphate <=> UMP + CO2 (R00965, EC 4.1.1.23). Catalysed by orotidine-5'-phosphate decarboxylase: THMB_0340.

## Pyrimidine ribonucleotide biosynthesis, UMP => UDP/UTP,CDP/CTP (module M00052, partly present)
1. UMP <=> UDP. ATP + UMP <=> ADP + UDP (R00158, EC 2.7.4.22). Catalysed by uridylate kinase: pyrH (THMB_1644).
2. UDP <=> UTP. Reaction R00156. No gene is listed for this step.
3. UTP => CTP. ATP + UTP + Ammonia <=> ADP + Orthophosphate + CTP (R00571, EC 6.3.4.2). Catalysed by CTP synthase: pyrG (THMB_0822). Alternatively: ATP + UTP + L-Glutamine + H2O <=> ADP + Orthophosphate + CTP + L-Glutamate (R00573, EC 6.3.4.2). Catalysed by CTP synthase: pyrG.
4. CTP <=> CDP. Reaction R00570. No gene is listed for this step.

## Further reactions
- UDP => dUDP. dUDP + Thioredoxin disulfide + H2O <=> Thioredoxin + UDP (R02018, EC 1.17.4.1). Catalysed by ribonucleoside-diphosphate reductase alpha chain: THMB_0114.
- dUMP => dTMP. 5,10-Methylenetetrahydrofolate + dUMP + NADPH + H+ <=> Tetrahydrofolate + dTMP + NADP+ (R06613, EC 2.1.1.148). Catalysed by thymidylate synthase (FAD): THMB_0455.
- dTMP => dTDP. ATP + dTMP <=> ADP + dTDP (R02094, EC 2.7.4.9). Catalysed by dTMP kinase: THMB_1122.
- Uracil => UMP. UMP + Diphosphate <=> Uracil + 5-Phospho-alpha-D-ribose 1-diphosphate (R00966, EC 2.4.2.9). Catalysed by uracil phosphoribosyltransferase: THMB_0737.
- UMP => Uridine. UMP + H2O <=> Uridine + Orthophosphate (R00963, EC 3.1.3.5). Catalysed by 5'/3'-nucleotidase: THMB_1703; 5'-nucleotidase / UDP-sugar diphosphatase: THMB_1928.
- Uridine => UMP. ATP + Uridine <=> ADP + UMP (R00964, EC 2.7.1.48). Catalysed by uridine kinase: THMB_0769.
- Uracil <=> Pseudouridine 5'-phosphate. Uracil + D-Ribose 5-phosphate <=> Pseudouridine 5'-phosphate + H2O (R01055, EC 4.2.1.70). Catalysed by pseudouridylate synthase: THMB_1495.
- Uridine => UMP. UTP + Uridine <=> UDP + UMP (R00967). Catalysed by uridine kinase: THMB_0769.
- Uridine => UMP. GTP + Uridine <=> GDP + UMP (R00968, EC 2.7.1.48). Catalysed by uridine kinase: THMB_0769.
- Uridine => UMP. ITP + Uridine <=> IDP + UMP (R00970). Catalysed by uridine kinase: THMB_0769.
- Uridine <=> Uracil. Uridine + Orthophosphate <=> Uracil + alpha-D-Ribose 1-phosphate (R01876, EC 2.4.2.2). Catalysed by pyrimidine-nucleoside phosphorylase: deoA (THMB_1694).
- Uridine => UMP. dGTP + Uridine <=> dGDP + UMP (R01880). Catalysed by uridine kinase: THMB_0769.
- Uridine => UMP. dTTP + Uridine <=> dTDP + UMP (R02097). Catalysed by uridine kinase: THMB_0769.
- Uridine => UMP. dCTP + Uridine <=> dCDP + UMP (R02327). Catalysed by uridine kinase: THMB_0769.
- Uridine => UMP. dUTP + Uridine <=> dUDP + UMP (R02332). Catalysed by uridine kinase: THMB_0769.
- dUMP => dUDP. ATP + dUMP <=> ADP + dUDP (R02098, EC 2.7.4.9). Catalysed by dTMP kinase: THMB_1122.
- dUMP => Deoxyuridine. dUMP + H2O <=> Deoxyuridine + Orthophosphate (R02102, EC 3.1.3.5). Catalysed by 5'/3'-nucleotidase: THMB_1703; 5'-nucleotidase / UDP-sugar diphosphatase: THMB_1928.
- Deoxyuridine => dUMP. ATP + Deoxyuridine <=> ADP + dUMP (R02099, EC 2.7.1.21). Catalysed by thymidine kinase: THMB_0407.
- Deoxyuridine <=> Uracil. Deoxyuridine + Orthophosphate <=> Uracil + 2-Deoxy-D-ribose 1-phosphate (R02484, EC 2.4.2.2). Catalysed by pyrimidine-nucleoside phosphorylase: deoA.
- dTMP => Thymidine. dTMP + H2O <=> Thymidine + Orthophosphate (R01569, EC 3.1.3.5). Catalysed by 5'/3'-nucleotidase: THMB_1703; 5'-nucleotidase / UDP-sugar diphosphatase: THMB_1928.
- Thymidine => dTMP. ATP + Thymidine <=> ADP + dTMP (R01567, EC 2.7.1.21). Catalysed by thymidine kinase: THMB_0407.
- Thymidine <=> Thymine + 2-Deoxy-D-ribose 1-phosphate. Thymidine + Orthophosphate <=> Thymine + 2-Deoxy-D-ribose 1-phosphate (R01570, EC 2.4.2.2). Catalysed by pyrimidine-nucleoside phosphorylase: deoA.
- dTTP => dTMP. dTTP + H2O <=> dTMP + Diphosphate (R11323, EC 3.6.1.9, 3.6.1.-). Catalysed by nucleoside triphosphate diphosphatase: THMB_0935; nucleoside triphosphate pyrophosphatase: THMB_1591.
- UTP => UMP. UTP + H2O <=> UMP + Diphosphate (R00662, EC 3.6.1.9, 3.6.1.-). Catalysed by nucleoside triphosphate diphosphatase: THMB_0935; nucleoside triphosphate pyrophosphatase: THMB_1591.
- UTP => dUTP. UTP + Formate <=> dUTP + CO2 + H2O (R11635, EC 1.1.98.6). Catalysed by ribonucleoside-triphosphate reductase (formate): THMB_0392.
- CTP => CMP. CTP + H2O <=> CMP + Diphosphate (R00515, EC 3.6.1.9, 3.6.1.-). Catalysed by nucleoside triphosphate diphosphatase: THMB_0935; nucleoside triphosphate pyrophosphatase: THMB_1591.
- Cytosine <=> Cytidine. Cytidine + Orthophosphate <=> Cytosine + alpha-D-Ribose 1-phosphate (R02296, EC 2.4.2.2). Catalysed by pyrimidine-nucleoside phosphorylase: deoA.
- Cytidine => CMP. ATP + Cytidine <=> ADP + CMP (R00513, EC 2.7.1.48). Catalysed by uridine kinase: THMB_0769.
- CMP => Cytidine. CMP + H2O <=> Cytidine + Orthophosphate (R00511, EC 3.1.3.5). Catalysed by 5'/3'-nucleotidase: THMB_1703; 5'-nucleotidase / UDP-sugar diphosphatase: THMB_1928.
- Cytidine => CMP. UTP + Cytidine <=> UDP + CMP (R00516). Catalysed by uridine kinase: THMB_0769.
- CMP <=> CDP. ATP + CMP <=> ADP + CDP (R00512, EC 2.7.4.25). Catalysed by CMP/dCMP kinase: THMB_1473.
- CDP => dCDP. dCDP + Thioredoxin disulfide + H2O <=> Thioredoxin + CDP (R02024, EC 1.17.4.1). Catalysed by ribonucleoside-diphosphate reductase alpha chain: THMB_0114.
- dCMP => dUMP. dCMP + H2O <=> dUMP + Ammonia (R01663, EC 3.5.4.12). Catalysed by dCMP deaminase: THMB_0410.
- dCMP => Deoxycytidine. dCMP + H2O <=> Deoxycytidine + Orthophosphate (R01664, EC 3.1.3.5). Catalysed by 5'/3'-nucleotidase: THMB_1703; 5'-nucleotidase / UDP-sugar diphosphatase: THMB_1928.
- dCMP <=> dCDP. ATP + dCMP <=> ADP + dCDP (R01665, EC 2.7.4.25). Catalysed by CMP/dCMP kinase: THMB_1473.
- Deoxycytidine => Deoxyuridine. Deoxycytidine + H2O <=> Deoxyuridine + Ammonia (R02485, EC 3.5.4.5). Catalysed by cytidine deaminase: THMB_0867.
- Cytidine => CMP. GTP + Cytidine <=> GDP + CMP (R00517, EC 2.7.1.48). Catalysed by uridine kinase: THMB_0769.
- Cytidine => CMP. dATP + Cytidine <=> dADP + CMP (R01548). Catalysed by uridine kinase: THMB_0769.
- Cytidine => Uridine. Cytidine + H2O <=> Uridine + Ammonia (R01878, EC 3.5.4.5). Catalysed by cytidine deaminase: THMB_0867.
- Cytidine => CMP. dGTP + Cytidine <=> dGDP + CMP (R02091). Catalysed by uridine kinase: THMB_0769.
- Cytidine => CMP. dCTP + Cytidine <=> dCDP + CMP (R02371). Catalysed by uridine kinase: THMB_0769.
- Cytidine => CMP. dUTP + Cytidine <=> dUDP + CMP (R02372). Catalysed by uridine kinase: THMB_0769.
- CTP => dCTP. CTP + Formate <=> dCTP + CO2 + H2O (R11636, EC 1.1.98.6). Catalysed by ribonucleoside-triphosphate reductase (formate): THMB_0392.
- 3'-UMP => Uridine. 3'-UMP + H2O <=> Uridine + Orthophosphate (R01877, EC 3.1.3.6). Catalysed by 5'/3'-nucleotidase: THMB_1703.
- 3'-CMP => Cytidine. 3'-CMP + H2O <=> Cytidine + Orthophosphate (R02370, EC 3.1.3.6). Catalysed by 5'/3'-nucleotidase: THMB_1703.

## Modules complete in this genome
- De novo pyrimidine biosynthesis, glutamine (+ PRPP) => UMP (M00051)
